KBase model GCF_000517565.1: Pyruvate metabolism
Organism: Desulfurella acetivorans A63
6 reactions and 6 genes.
The model file names no subsystems; reactions are grouped by the subsystem or pathway that their identifiers have in BiGG, VMH, KEGG or MetaCyc, so a group may be only a fragment of its pathway.

1. (R)-S-Lactoylglutathione hydrolase, EC 3.1.2.6
   H2O + (R)-S-Lactoylglutathione → GSH + H+ + D-Lactate  (cytosol)
   Genes: DESACE_RS05460

2. Acetyl-CoA:formate C-acetyltransferase, EC 2.3.1.54
   Acetyl-CoA + Formate ⇌ CoA + Pyruvate  (cytosol)
   Genes: DESACE_RS04025 or DESACE_RS04020

3. ATP:pyruvate,water phosphotransferase, EC 2.7.9.2
   H2O + ATP + Pyruvate → Phosphate + AMP + Phosphoenolpyruvate + 3 H+  (cytosol)
   Genes: DESACE_RS09275

4. ATP:pyruvate,phosphate phosphotransferase, EC 2.7.9.1
   ATP + Phosphate + Pyruvate ⇌ PPi + AMP + Phosphoenolpyruvate + 2 H+  (cytosol)
   Genes: DESACE_RS07295

5. (S)-Malate:NADP+ oxidoreductase(oxaloacetate-decarboxylating), EC 1.1.1.40
   NADP + L-Malate ⇌ NADPH + CO2 + Pyruvate  (cytosol)
   Genes: DESACE_RS02105

6. acetyl-CoA:glyoxylate C-acetyltransferase (thioester-hydrolysing, carboxymethyl-forming), EC 2.3.3.9, 4.1.3.2
   H2O + Acetyl-CoA + Glyoxalate → CoA + H+ + L-Malate  (cytosol)

Genes: DESACE_RS09275, DESACE_RS07295, DESACE_RS02105, DESACE_RS05460, DESACE_RS04025, DESACE_RS04020